Cardiolipin Biosynthesis CL(12:0/13:0/13:0/15:0) (SMP0189456)

Organism: Homo sapiens
Category: Metabolite Pathway / Metabolic

Description:
Cardiolipin (CL) is an important component of the inner mitochondrial membrane where it constitutes about 20% of the total lipid composition. It is essential for the optimal function of numerous enzymes that are involved in mitochondrial energy metabolism (Wikipedia). Cardiolipin biosynthesis occurs mainly in the mitochondria, but there also exists an alternative synthesis route for CDP-diacylglycerol that takes place in the endoplasmic reticulum. This second route may supplement this pathway. All membrane-localized enzymes are coloured dark green in the image. First, dihydroxyacetone phosphate (or glycerone phosphate) from glycolysis is used by the cytosolic enzyme glycerol-3-phosphate dehydrogenase [NAD(+)] to synthesize sn-glycerol 3-phosphate. Second, the mitochondrial outer membrane enzyme glycerol-3-phosphate acyltransferase esterifies an acyl-group to the sn-1 position of sn-glycerol 3-phosphate to form 1-acyl-sn-glycerol 3-phosphate (lysophosphatidic acid or LPA). Third, the enzyme 1-acyl-sn-glycerol-3-phosphate acyltransferase converts LPA into phosphatidic acid (PA or 1,2-diacyl-sn-glycerol 3-phosphate) by esterifying an acyl-group to the sn-2 position of the glycerol backbone. PA is then transferred to the inner mitochondrial membrane to continue cardiolipin synthesis. Fourth, magnesium-dependent phosphatidate cytidylyltransferase catalyzes the conversion of PA into CDP-diacylglycerol. Fifth, CDP-diacylglycerol--glycerol-3-phosphate 3-phosphatidyltransferase synthesizes phosphatidylglycerophosphate (PGP). Sixth, phosphatidylglycerophosphatase and protein-tyrosine phosphatase dephosphorylates PGP to form phosphatidylglycerol (PG). Last, cardiolipin synthase catalyzes the synthesis of cardiolipin by transferring a phosphatidyl group from a second CDP-diacylglycerol to PG. It requires a divalent metal cation cofactor.

Reactions among these elements:
1. Dihydroxyacetone phosphate + NADH => Glycerol 3-phosphate + NAD; enzyme: Glycerol-3-phosphate dehydrogenase [NAD(+)], cytoplasmic (GPD1)
2. Lauroyl-CoA + Glycerol 3-phosphate => Coenzyme A + LysoPA(12:0/0:0); enzyme: Glycerol-3-phosphate acyltransferase (GPAM), glycerol-3-phosphate acyltransferase

Proteins:
Glycerol-3-phosphate dehydrogenase [NAD(+)], cytoplasmic (GPD1, P21695); 1-Acyl-sn-glycerol-3-phosphate acyltransferase epsilon (AGPAT5, Q9NUQ2); Phosphatidate cytidylyltransferase 2 (CDS2, O95674); CDP-diacylglycerol--glycerol-3-phosphate 3-phosphatidyltransferase, mitochondrial (PGS1, Q32NB8); Phosphatidylglycerophosphatase and protein-tyrosine phosphatase 1 (PTPMT1, Q8WUK0); Cardiolipin synthase (CRLS1, Q9UJA2); Glycerol-3-phosphate acyltransferase

Genes in the diagram:
GPAM

Metabolites:
Coenzyme A; Cytidine monophosphate; Cytidine triphosphate; Dihydroxyacetone phosphate; Glycerol 3-phosphate; Hydrogen Ion; Lauroyl-CoA; LysoPA(12:0/0:0); NAD; NADH; PG(16:0/16:0); Phosphate; Pyrophosphate; Tridecanoyl-CoA; Water

References:
PMID 16678169, PMID 21173190, PMID 22409430, PMID 18238778, PMID 16460752, PMID 24549054, PMID 7772607, PMID 14702039, PMID 17974005